Purine synthesis in Vibrio parahaemolyticus RIMD 2210633
Subsystem of AGORA 1.03 Vibrio parahaemolyticus RIMD 2210633, a genome-scale metabolic model of Vibrio parahaemolyticus RIMD 2210633. It holds 13 reactions and 14 genes.

1. adenylsuccinate lyase (ADSL1r), EC 4.3.2.2
   N6-(1,2-Dicarboxyethyl)-AMP <-> AMP + Fumarate  (cytosol)
   Genes: 223926.1.peg.1128

2. adenylosuccinate lyase (ADSL2r), EC 4.3.2.2
   (S)-2-[5-Amino-1-(5-phospho-D-ribosyl)imidazole-4-carboxamido]succinate <-> 5-Amino-1-(5-Phospho-D-ribosyl)imidazole-4-carboxamide + Fumarate  (cytosol)
   Genes: 223926.1.peg.1128

3. Phosphoribosylaminoimidazolecarboxamide Formyltransferase (AICART), EC 2.1.2.3
   10-Formyltetrahydrofolate + 5-Amino-1-(5-Phospho-D-ribosyl)imidazole-4-carboxamide <-> 5-Formamido-1-(5-phospho-D-ribosyl)imidazole-4-carboxamide + 5,6,7,8-Tetrahydrofolate  (cytosol)
   Genes: 223926.1.peg.2896

4. IMP Cyclohydrolase (IMPC), EC 2.1.2.3, 3.5.4.10
   Water + IMP <-> 5-Formamido-1-(5-phospho-D-ribosyl)imidazole-4-carboxamide  (cytosol)
   Genes: 223926.1.peg.2896

5. Glutamine Phosphoribosyldiphosphate Amidotransferase (GLUPRT), EC 2.4.2.14
   L-glutamine + Water + 5-Phospho-alpha-D-ribose 1-diphosphate -> L-glutamate(1-) + Diphosphate + 5-Phospho-beta-D-ribosylamine  (cytosol)
   Genes: 223926.1.peg.2185

6. phosphoribosylglycinamide synthetase (PRAGS)
   ATP + Glycine + 5-Phospho-beta-D-ribosylamine -> ADP + N1-(5-Phospho-D-ribosyl)glycinamide + proton + hydrogenphosphate  (cytosol)
   Genes: 223926.1.peg.2898

7. phosphoribosylglycinamide formyltransferase, irreversible (GARFTi)
   10-Formyltetrahydrofolate + N1-(5-Phospho-D-ribosyl)glycinamide -> N2-Formyl-N1-(5-phospho-D-ribosyl)glycinamide + proton + 5,6,7,8-Tetrahydrofolate  (cytosol)
   Genes: 223926.1.peg.1297 or 223926.1.peg.2286

8. Phosphoribosylformylglycinamidine Synthase (PRFGS), EC 6.3.5.3
   ATP + N2-Formyl-N1-(5-phospho-D-ribosyl)glycinamide + L-glutamine + Water -> ADP + 2-(Formamido)-N1-(5-phospho-D-ribosyl)acetamidine + L-glutamate(1-) + proton + hydrogenphosphate  (cytosol)
   Genes: 223926.1.peg.666

9. phosphoribosylaminoimidazole synthase (PRAIS), EC 6.3.3.1
   ATP + 2-(Formamido)-N1-(5-phospho-D-ribosyl)acetamidine -> ADP + 5-amino-1-(5-phospho-D-ribosyl)imidazole + 2 proton + hydrogenphosphate  (cytosol)
   Genes: 223926.1.peg.2285

10. Phosphoribosylaminoimidazole carboxylase (AIRC4)
   5-amino-1-(5-phospho-D-ribosyl)imidazole + ATP + Bicarbonate -> 5-amino-1-(5-phospho-D-ribosyl)imidazole-4-carboxylate + ADP + proton + hydrogenphosphate  (cytosol)
   Genes: 223926.1.peg.3036 or 223926.1.peg.3037

11. phosphoribosylaminoimidazolesuccinocarboxamide synthase (PRASCSi), EC 6.3.2.6
   5-amino-1-(5-phospho-D-ribosyl)imidazole-4-carboxylate + L-aspartate(1-) + ATP -> (S)-2-[5-Amino-1-(5-phospho-D-ribosyl)imidazole-4-carboxamido]succinate + ADP + proton + hydrogenphosphate  (cytosol)
   Genes: 223926.1.peg.1263

12. GAR transformylase-T (GART), EC 2.1.2, 2.1.2.-
   ATP + Formate + N1-(5-Phospho-D-ribosyl)glycinamide -> ADP + N2-Formyl-N1-(5-phospho-D-ribosyl)glycinamide + proton + hydrogenphosphate  (cytosol)
   Genes: g.421.peg.296

13. Insosine Kinase (INSK), EC 2.7.1.73
   ATP + Inosine -> ADP + proton + IMP  (cytosol)
   Genes: g.421.peg.3147 or g.421.peg.373